Lipoic acid metabolism in Mesoplasma florum (strain ATCC 33453 / NBRC 100688 / NCTC 11704 / L1)
Subsystem of Path2Models BMID000000141045, a genome-scale metabolic model of Mesoplasma florum (strain ATCC 33453 / NBRC 100688 / NCTC 11704 / L1). It holds 2 reactions and 2 genes.
The model assigns no subsystems; reactions are grouped by the KEGG pathway of their KEGG reaction, so a group may be only a fragment of its pathway. Arrows are two-way because the pipeline did not curate directions.

1. R07771, EC 2.7.7.63
   AMP + a [lipoyl-carrier protein] N6-lipoyl-L-lysine <-> lipoyl-AMP(1-) + apoprotein  (intracellular)
   Genes: MFL_RS00190
   KEGG R07771

2. ATP:lipoate adenylyltransferase, EC 2.7.7.63
   H(+) + lipoate + ATP <-> diphosphate(3-) + lipoyl-AMP(1-)  (intracellular)
   Genes: MFL_RS00190 or MetaCyc_GHIB_59_MONOMER
   KEGG R07770